De Novo Triacylglycerol Biosynthesis TG(i-21:0/13:0/i-17:0) (SMP0111309, PW112352)

Organism: Bos taurus
Category: Metabolite Pathway / Metabolic
Propagated by homology from SMP0040789

Description:
A triglyceride (TG, triacylglycerol, TAG, or triacylglyceride) is an ester derived from glycerol and three fatty acids. Triglycerides are the main constituents of body fat in humans and other animals, as well as vegetable fat. They are also present in the blood to enable the bidirectional transference of adipose fat and blood glucose from the liver, and are a major component of human skin oils (Wikipedia). De novo biosynthesis of triglycerides is also known as the phosphatidic acid pathway, and it is mainly associated with the liver and adipose tissue. All membrane-localized enzymes are coloured dark green in the image. First, dihydroxyacetone phosphate (or glycerone phosphate) from glycolysis is used by the cytosolic enzyme glycerol-3-phosphate dehydrogenase [NAD(+)] to synthesize sn-glycerol 3-phosphate. Second, the mitochondrial outer membrane enzyme glycerol-3-phosphate acyltransferase esterifies an acyl-group to the sn-1 position of sn-glycerol 3-phosphate to form 1-acyl-sn-glycerol 3-phosphate (lysophosphatidic acid or LPA). The next three steps are localized to the endoplasmic reticulum membrane. The enzyme 1-acyl-sn-glycerol-3-phosphate acyltransferase converts LPA into phosphatidic acid (1,2-diacyl-sn-glycerol 3-phosphate) by esterifying an acyl-group to the sn-2 position of the glycerol backbone. Next, magnesium-dependent phosphatidate phosphatase catalyzes the conversion of phosphatidic acid into diacylglycerol. Last, the enzyme diacylglycerol O-acyltransferase synthesizes triacylglycerol from diacylglycerol and a fatty acyl-CoA.

Proteins:
Glycerol-3-phosphate dehydrogenase [NAD(+)], cytoplasmic (GPD1, Q5EA88); Dihydroxyacetone phosphate acyltransferase (GNPAT, A4IF87); Lipin 1 (LPIN1, E1BPE8); Diacylglycerol O-acyltransferase 1 (DGAT1, Q8MK44); 1-acyl-sn-glycerol-3-phosphate acyltransferase alpha (AGPAT1, Q95JH2)

Metabolites:
Coenzyme A; DG(i-21:0/13:0/0:0); Dihydroxyacetone phosphate; Glycerol 3-phosphate; Hydrogen Ion; Isoheneicosanoyl-CoA; Isoheptadecanoyl-CoA; LPA(i-21:0/0:0); NAD; NADH; PA(i-21:0/13:0); Phosphate; TG(i-21:0/13:0/i-17:0); Tridecanoyl-CoA; Water

Steps:
1. NADH + Dihydroxyacetone phosphate + Hydrogen Ion => NAD + Glycerol 3-phosphate; catalysed by Glycerol-3-phosphate dehydrogenase [NAD(+)], cytoplasmic (GPD1)
2. Isoheneicosanoyl-CoA + Glycerol 3-phosphate => Coenzyme A + LPA(i-21:0/0:0); catalysed by Dihydroxyacetone phosphate acyltransferase (GNPAT)
3. Transport: LPA(i-21:0/0:0) [Mitochondrial Outer Membrane] => LPA(i-21:0/0:0) [Endoplasmic Reticulum Membrane]
4. LPA(i-21:0/0:0) + Tridecanoyl-CoA => Coenzyme A + PA(i-21:0/13:0); catalysed by 1-acyl-sn-glycerol-3-phosphate acyltransferase alpha (AGPAT1)
5. Water + PA(i-21:0/13:0) => DG(i-21:0/13:0/0:0) + Phosphate; catalysed by Lipin 1 (LPIN1)
6. DG(i-21:0/13:0/0:0) + Isoheptadecanoyl-CoA => Coenzyme A + TG(i-21:0/13:0/i-17:0); catalysed by Diacylglycerol O-acyltransferase 1 (DGAT1)

Linked pathways:
Glycolysis via Dihydroxyacetone phosphate

References:
PMID 8944226, PMID 16305752, PMID 11860120, PMID 19393038, PMID 11827942, PMID 12077321